Cardiolipin Biosynthesis CL(13:0/i-13:0/a-21:0/i-21:0) (PW198902)

Organism: Homo sapiens
Category: Metabolic

Description
Cardiolipin (CL) is an important component of the inner mitochondrial membrane where it constitutes about 20% of the total lipid composition. It is essential for the optimal function of numerous enzymes that are involved in mitochondrial energy metabolism (Wikipedia). Cardiolipin biosynthesis occurs mainly in the mitochondria, but there also exists an alternative synthesis route for CDP-diacylglycerol that takes place in the endoplasmic reticulum. This second route may supplement this pathway. All membrane-localized enzymes are coloured dark green in the image. First, dihydroxyacetone phosphate (or glycerone phosphate) from glycolysis is used by the cytosolic enzyme glycerol-3-phosphate dehydrogenase [NAD(+)] to synthesize sn-glycerol 3-phosphate. Second, the mitochondrial outer membrane enzyme glycerol-3-phosphate acyltransferase esterifies an acyl-group to the sn-1 position of sn-glycerol 3-phosphate to form 1-acyl-sn-glycerol 3-phosphate (lysophosphatidic acid or LPA). Third, the enzyme 1-acyl-sn-glycerol-3-phosphate acyltransferase converts LPA into phosphatidic acid (PA or 1,2-diacyl-sn-glycerol 3-phosphate) by esterifying an acyl-group to the sn-2 position of the glycerol backbone. PA is then transferred to the inner mitochondrial membrane to continue cardiolipin synthesis. Fourth, magnesium-dependent phosphatidate cytidylyltransferase catalyzes the conversion of PA into CDP-diacylglycerol. Fifth, CDP-diacylglycerol--glycerol-3-phosphate 3-phosphatidyltransferase synthesizes phosphatidylglycerophosphate (PGP). Sixth, phosphatidylglycerophosphatase and protein-tyrosine phosphatase dephosphorylates PGP to form phosphatidylglycerol (PG). Last, cardiolipin synthase catalyzes the synthesis of cardiolipin by transferring a phosphatidyl group from a second CDP-diacylglycerol to PG. It requires a divalent metal cation cofactor.

Proteins
Glycerol-3-phosphate dehydrogenase [NAD(+)], cytoplasmic (GPD1, P21695); 1-Acyl-sn-glycerol-3-phosphate acyltransferase epsilon (AGPAT5, Q9NUQ2); Phosphatidate cytidylyltransferase 2 (CDS2, O95674); CDP-diacylglycerol--glycerol-3-phosphate 3-phosphatidyltransferase, mitochondrial (PGS1, Q32NB8); Phosphatidylglycerophosphatase and protein-tyrosine phosphatase 1 (PTPMT1, Q8WUK0); Cardiolipin synthase (CRLS1, Q9UJA2); Glycerol-3-phosphate acyltransferase

Genes in the diagram
GPAM

Metabolites
CDP-DG(a-21:0/i-21:0); Coenzyme A; Cytidine monophosphate; Cytidine triphosphate; Dihydroxyacetone phosphate; Glycerol 3-phosphate; Hydrogen Ion; Isotridecanoyl-CoA; NAD; NADH; PG(16:0/16:0); Phosphate; Pyrophosphate; Tridecanoyl-CoA; Water

Reactions among these elements
1. Dihydroxyacetone phosphate + NADH => Glycerol 3-phosphate + NAD; catalyst: Glycerol-3-phosphate dehydrogenase [NAD(+)], cytoplasmic (GPD1)

References
PMID 16678169, PMID 21173190, PMID 22409430, PMID 18238778, PMID 16460752